Supplementary File 1_model (mcemmsi/System-Biology-Modelling): Glycine, Serine, and Threonine Metabolism
Organism: Acetivibrio thermocellus ATCC 27405
11 reactions and 9 genes.

1. homoserinedehydrogenase(NADH),irreversible, EC 1.1.1.3
   L-Aspartate 4-semialdehyde + H+ + NADH → hom-l + NAD+  (cytosol)
   Genes: CTHE_RS01500 or CTHE_RS07150

2. homoserinekinase, EC 2.7.1.39
   ATP C10H12N5O13P3 + hom-l → ADP C10H12N5O10P2 + H+ + O-Phospho-L-homoserine  (cytosol)

3. threoninesynthase, EC 4.2.3.1
   H2O + O-Phospho-L-homoserine → Phosphate + thr-l  (cytosol)
   Genes: thrC

4. phosphoglyceratedehydrogenase, EC 1.1.1.95
   3-Phospho-D-glycerate + NAD+ → 3-Phosphohydroxypyruvate + H+ + NADH  (cytosol)
   Genes: CTHE_RS15825

5. phosphoserinetransaminase, EC 2.6.1.52
   3-Phosphohydroxypyruvate + glu-l → 2-Oxoglutarate + pser-l  (cytosol)
   Genes: CTHE_RS01530

6. phosphoserinephosphatase(L-serine), EC 3.1.3.3
   H2O + pser-l → Phosphate + ser-l  (cytosol)

7. Seryl-tRNAsynthetase, EC 6.1.1.11
   ATP C10H12N5O13P3 + ser-l + TRNA(Ser) → AMP C10H12N5O7P + Diphosphate + L-Seryl-tRNA(Ser)  (cytosol)
   Genes: serS

8. glycinehydroxymethyltransferase,reversible, EC 2.1.2.1
   ser-l + 5,6,7,8-Tetrahydrofolate ⇌ Glycine + H2O + 5,10-Methylenetetrahydrofolate  (cytosol)
   Genes: glyA

9. glycineC-acetyltransferase, EC 2.3.1.29
   Acetyl-CoA + Glycine ⇌ L-2-Amino-3-oxobutanoate + CoA  (cytosol)
   Genes: bioF

10. Glycyl-tRNAsynthetase, EC 6.1.1.14
   ATP C10H12N5O13P3 + Glycine + TRNA(Gly) → AMP C10H12N5O7P + Glycyl-tRNA(Gly) + Diphosphate  (cytosol)
   Genes: CTHE_RS06810

11. serine-pyruvateaminotransferase(irreversible),peroxisomal, EC 2.6.1.51
   Pyruvate + ser-l ⇌ ala-l + Hydroxypyruvate  (cytosol)